Gut microbiome atlas model msp_0844c: Reactions with no subsystem (part 3 of 3)
Organism: Campylobacter concisus 2 (metagenomic species pangenome msp_0844c)
513 reactions.

reaction | equation | compartment | EC | gene rule | PMID
rxn02936: 3-Phospho-D-erythronate hydro-lyase | 3-Phospho-D-erythronate ⇌ H2O + Phosphoenol-4-deoxy-3-tetrulosonate | cytosol | 4.2.1.11 | - | -
rxn02990: (S)-4-Amino-5-oxopentanoate:NADP+ 5-oxidoreductase | NADP + Phosphate + L-Glutamate1-semialdehyde ⇌ NADPH + L-Glutamyl 1-phosphate | cytosol | 1.2.1.41 | - | -
rxn03226: S-Adenosyl-L-methionine:(RS)-1-benzyl-1,2,3,4-tetrahydroisoquinolie | S-Adenosyl-L-methionine + (R,S)-Tetrahydrobenzylisoquinoline → S-Adenosyl-homocysteine + H+ + N-Methyl-(R,S)-tetrahydrobenzylisoquinoline | cytosol | 2.1.1.115 | - | -
rxn03264: ATP:L-methione S-adenosyltransferase | H2O + ATP + Selenomethionine ⇌ Phosphate + PPi + Se-Adenosylselenomethionine | cytosol | 2.5.1.6 | - | -
rxn03269: dTDP-6-deoxy-L-mannose:NADP+ 4-oxidoreductase | NADPH + H+ + GDP-4-oxo-L-rhamnose → NADP + GDP-L-rhamnose | cytosol | 1.1.1.133 | - | -
rxn03282 | NAD + 5beta-Cholestane-3alpha,7alpha,26-triol ⇌ NADH + H+ + 3alpha,7alpha-Dihydroxy-5beta-cholestan-26-al | cytosol | 1.1.1.1 | - | -
rxn03106: 3alpha,7alpha-Dihydroxy-5beta-cholestan-26-al:NAD+ oxidoreductase | H2O + NAD + 3alpha,7alpha-Dihydroxy-5beta-cholestan-26-al → NADH + 2 H+ + 3alpha,7alpha-Dihydroxy-5beta-cholestanate | cytosol | 1.2.1.3 | - | -
rxn03405: UDP-N-acetylglucosamine-N-acetylmuramyl-(pentapeptide)pyrophosphoryl-undecaprenol N-acetylglucosamine transferase | UDP-N-acetylglucosamine + N-acetylmuramoyl-L-alanyl-D-glutamyl-L-lysyl-D-alanyl-D-alanine-diphosphoundecaprenol ⇌ UDP + Undecaprenyl-diphospho-N-acetylmuramoyl-(N-acetylglucosamine)-L-alanyl-D-glutamyl-L-lysyl-D-alanyl-D-alanine | cytosol | 2.4.1.227 | - | -
rxn03406: Undecaprenyl-diphospho-N-acetylmuramoyl-(N-acetylglucosamine)- | ATP + NH3 + Undecaprenyl-diphospho-N-acetylmuramoyl-(N-acetylglucosamine)-L-alanyl-D-glutamyl-L-lysyl-D-alanyl-D-alanine → ADP + Phosphate + H+ + Undecaprenyl-diphospho-N-acetylmuramoyl-(N-acetylglucosamine)-L-alanyl-D-glutaminyl-L-lysyl-D-alanyl-D-alanine | cytosol | 6.3.1.2 | - | -
rxn03409: Undecaprenyl-diphospho-N-acetylmuramoyl-(N-acetylglucosamine)- | ATP + NH3 + Undecaprenyl-diphospho-N-acetylmuramoyl--N-acetylglucosamine-L-ala-D-glu-meso-2-6-diaminopimeloyl-D-ala-D-ala → ADP + Phosphate + H+ + Undecaprenyl-diphospho-N-acetylmuramoyl-(N-acetylglucosamine)-L-alanyl-D-glutaminyl-meso-2,6-diaminopimeloyl-D-alanyl-D-alanine | cytosol | 6.3.1.2 | - | -
rxn03465: Acylneuraminyl hydrolase | H2O + GQ1 → Neu5Ac + GT1b | cytosol | 3.2.1.18 | - | -
rxn03467 | H2O + GT1b → Neu5Ac + GD1b | cytosol | 3.2.1.18 | - | -
rxn03548 | trans-3-Chloro-2-propene-1-ol → 2 H+ + 3-Chloroallyl aldehyde | cytosol | 1.1.1.1 | - | -
rxn03553: ADPglucose:sn-glycerol-3-phosphate 2-beta-D-glucosyltransferase | H2O + 3-Chloroallyl aldehyde → 3 H+ + cis-3-Chloroacrylic acid | cytosol | 1.2.1.3 | - | -
rxn03549 | cis-3-Chloro-2-propene-1-ol → 2 H+ + 3-Chloroallyl aldehyde | cytosol | 1.1.1.1 | - | -
rxn04286 | dTDP-4-oxo-6-deoxy-D-glucose ⇌ dTDP-3-oxo-6-deoxy-D-glucose | cytosol | - | - | -
rxn05030: di-trans,poly-cis-decaprenyl-diphosphate:isopentenyl-diphosphate | Isopentenyldiphosphate + all trans Decaprenyl diphosphate → PPi + Bactoprenyl diphosphate | cytosol | 2.5.1.31 | - | -
rxn08958: murein polymerizing transglycosylase 2 (three linked units) | Undecaprenyl-diphospho-N-acetylmuramoyl--N-acetylglucosamine-L-ala-D-glu-meso-2-6-diaminopimeloyl-D-ala-D-ala + two linked disacharide pentapeptide murein units (uncrosslinked, middle of chain) ⇌ Bactoprenyl diphosphate + three linked disacharide pentapeptide murein units (uncrosslinked, middle of chain) | cytosol | - | - | -
rxn08889: murein crosslinking transpeptidase 1A:(A2pm->D-ala) (periplasm) | three linked disacharide pentapeptide murein units (uncrosslinked, middle of chain) ⇌ 2 D-Alanine + three disacharide linked murein units (pentapeptide crosslinked tetrapeptide (A2pm->D-ala) tetrapeptide corsslinked tetrapeptide (A2pm->D-ala)) (middle of chain) | cytosol | - | - | -
rxn08890: murein D,D-carboxypeptidase (murein5px4p) (periplasm) | H2O + two disacharide linked murein units, pentapeptide crosslinked tetrapeptide (A2pm->D-ala) (middle of chain) ⇌ D-Alanine + two disacharide linked murein units, tetrapeptide corsslinked tetrapeptide (A2pm->D-ala) (middle of chain) | cytosol | 3.4.16.4 | - | -
rxn08891: murein D,D-carboxypeptidase (murein5px4px4p) (periplasm) | H2O + three disacharide linked murein units (pentapeptide crosslinked tetrapeptide (A2pm->D-ala) tetrapeptide corsslinked tetrapeptide (A2pm->D-ala)) (middle of chain) ⇌ D-Alanine + three disacharide linked murein units (tetrapeptide crosslinked tetrapeptide (A2pm->D-ala) & tetrapeptide corsslinked tetrapeptide (A2pm->D-ala)) (middle of chain) | cytosol | 3.4.16.4 | - | -
rxn08892: murein D,D-carboxypeptidase (murein5p5p) (periplasm) | H2O + two linked disacharide pentapeptide murein units (uncrosslinked, middle of chain) ⇌ D-Alanine + two linked disacharide pentapeptide and tetrapeptide murein units (uncrosslinked, middle of chain) | cytosol | 3.4.16.4 | - | -
rxn08893: murein D,D-carboxypeptidase (murein5p4p) (periplasm) | H2O + two linked disacharide pentapeptide and tetrapeptide murein units (uncrosslinked, middle of chain) ⇌ D-Alanine + two linked disacharide tetrapeptide murein units (uncrosslinked, middle of chain) | cytosol | 3.4.16.4 | - | -
rxn08894: murein D,D-carboxypeptidase (murein5p3p) (periplasm) | H2O + two linked disacharide pentapeptide and tripeptide murein units (uncrosslinked, middle of chain) ⇌ D-Alanine + two linked disacharide tetrapeptide and tripeptide murein units (uncrosslinked, middle of chain) | cytosol | 3.4.16.4 | - | -
rxn08929: murein L,D-carboxypeptidase (murein4p3p) (periplasm) | H2O + two linked disacharide tetrapeptide and tripeptide murein units (uncrosslinked, middle of chain) ⇌ D-Alanine + two linked disacharide tripeptide murein units (uncrosslinked, middle of chain) | cytosol | 3.4.17.13 | - | -
rxn08896: murein D,D-endopeptidase (murein3px4p) (periplasm) | H2O + two disacharide linked murein units, tripeptide crosslinked tetrapeptide (A2pm->D-ala) (middle of chain) ⇌ two linked disacharide tetrapeptide and tripeptide murein units (uncrosslinked, middle of chain) | cytosol | - | - | -
rxn08897: murein D,D-endopeptidase (murein5px4p) (periplasm) | H2O + two disacharide linked murein units, pentapeptide crosslinked tetrapeptide (A2pm->D-ala) (middle of chain) ⇌ two linked disacharide pentapeptide and tetrapeptide murein units (uncrosslinked, middle of chain) | cytosol | - | - | -
rxn05050: 5'-ribonucleotide phosphohydrolase | H2O + 5'-Ribonucleotide → Phosphate + H+ + Ribonucleoside | cytosol | 3.1.3.5 | - | -
rxn05778 | NADH + NH3 + 2-Oxo acid → H2O + NAD + alpha-Amino acid | cytosol | 1.4.1.1, 1.4.1.2, 1.4.1.3, 1.4.1.4, 1.4.1.5, 1.4.1.7, 1.4.1.8, 1.4.1.9, 1.4.1.10, 1.4.1.12, 1.4.1.15, 1.4.1.19, 1.4.1.20 | - | -
rxn05779 | NADPH + NH3 + 2-Oxo acid → H2O + NADP + alpha-Amino acid | cytosol | 1.4.1.1, 1.4.1.2, 1.4.1.3, 1.4.1.4, 1.4.1.5, 1.4.1.7, 1.4.1.8, 1.4.1.9, 1.4.1.10, 1.4.1.12, 1.4.1.15, 1.4.1.19, 1.4.1.20 | - | -
rxn05853: Aldehyde:NAD+ oxidoreductase | H2O + NAD + RCHO → NADH + Carboxylic acid + 2 H+ | cytosol | 1.2.1.3 | - | -
rxn05872: Secondary_alcohol:NAD+ oxidoreductase | NADH + H+ + Ketone → NAD + Secondary alcohol | cytosol | 1.1.1.1 | - | -
rxn05927: Dethiobiotin:sulfur sulfurtransferase | 2 S-Adenosyl-L-methionine + S + Dethiobiotin → 2 L-Methionine + BIOT + 2 5'-Deoxyadenosine | cytosol | 2.8.1.6 | - | -
rxn06768: Formate acetyltransferase-glycine | S-Adenosyl-L-methionine + Dihydroflavodoxin + [Formate C-acetyltransferase]-glycine ⇌ L-Methionine + 5'-Deoxyadenosine + Flavodoxin semiquinone + [Formate C-acetyltransferase]-glycin-2-yl radical | cytosol | 1.97.1.4 | - | -
rxn07437: L-methionine:thioredoxin-disulfide S-oxidoreductase | H2O + L-Methionine + trdox ⇌ trdrd + L-Methionine (S)-S-oxide | cytosol | 1.8.4.11, 1.8.4.13 | - | -
rxn05733: cysteine synthase (Thiosulfate) | H2S2O3 + O-Acetyl-L-serine + trdrd → Acetate + Sulfite + L-Cysteine + trdox | cytosol | 4.2.99.8, 2.5.1.47, 2.5.1.49 | - | -
rxn09310: thiazole phosphate synthesis | ATP + L-Tyrosine + L-Cysteine + 1-deoxy-D-xylulose5-phosphate → H2O + CO2 + PPi + AMP + L-Alanine + 4-Methyl-5--2-phosphoethyl-thiazole + 4-Hydroxy-benzylalcohol | cytosol | - | - | -
rxn06595: peptide-L-methionine:thioredoxin-disulfide S-oxidoreductase | H2O + trdox + Peptide-L-methionine ⇌ trdrd + Peptide-L-methionine (S)-S-oxide | cytosol | 1.8.4.11 | - | -
rxn06641: 2'-Deoxyribonucleoside diphosphate:oxidized-thioredoxin | trdrd + Ribonucleoside diphosphate → H2O + 2'-Deoxyribonucleoside diphosphate + trdox | cytosol | 1.17.4.1 | - | -
rxn07438: peptide-methionine:thioredoxin-disulfide S-oxidoreductase | H2O + trdox + Peptide-L-methionine ⇌ trdrd + Peptide-L-methionine (R)-S-oxide | cytosol | 1.8.4.12 | - | -
rxn06648: 2'-Deoxyribonucleoside triphosphate:oxydized-thioredoxin | Ribonucleoside triphosphate + trdrd → H2O + 2'-Deoxyribonucleoside triphosphate + trdox | cytosol | 1.17.4.2 | - | -
rxn11347: Aminotransferase | L-Methionine + 3MOP ⇌ L-Isoleucine + 4-methylthio 2-oxobutyrate | cytosol | - | - | -
rxn05934: L-Histidinal:NAD+ oxidoreductase | 2 NADH + H+ + L-Histidine → H2O + 2 NAD + L-Histidinal | cytosol | 1.1.1.23 | - | -
rxn05962: 2-Lysophosphatidylcholine acylhydrolase | 2 H2O + Lecithin → 2 Carboxylic acid + 2 H+ + Glycerophosphocholine | cytosol | 3.1.1.5 | - | -
rxn05965: Phosphatidylcholine 2-acylhydrolase | H2O + Lecithin → Carboxylic acid + H+ + 2-Lysolecithin | cytosol | 3.1.1.4 | - | -
rxn05966: Phosphatidylcholine 1-acylhydrolase | H2O + Lecithin → Carboxylic acid + H+ + 3-Lysolecithin | cytosol | 3.1.1.32 | - | -
rxn01982: 2-Acyl-sn-glycero-3-phosphocholine acylhydrolase | H2O + 3-Lysolecithin → Carboxylic acid + H+ + Glycerophosphocholine | cytosol | 3.1.1.5 | - | -
rxn05990: triacylglycerol acylhydrolase | H2O + Triglyceride → Carboxylic acid + H+ + 1,2-Diacyl-sn-glycerol | cytosol | 3.1.1.3, 3.1.1.34, 3.1.1.79 | - | -
rxn06218: 1,2-Diacyl-sn-glycerol acylhydrolase | H2O + 1,2-Diacyl-sn-glycerol → Carboxylic acid + H+ + 2-Glyceride | cytosol | 3.1.1.3 | - | -
rxn05994: acyl-[acyl-carrier-protein]:NAD+ oxidoreductase | NADH + H+ + trans-2,3-Dehydroacyl-[acyl-carrier protein] → NAD + Acyl-[acyl-carrier protein] | cytosol | 1.3.1.9 | - | -
rxn05995: Acyl-[acyl-carrier protein]:NADP+ oxidoreductase (A-specific) | NADPH + H+ + trans-2,3-Dehydroacyl-[acyl-carrier protein] → NADP + Acyl-[acyl-carrier protein] | cytosol | 1.3.1.10, 1.3.1.39 | - | -
rxn06108: NADH:ubiquinone oxidoreductase | NADH + H+ + Q → NAD + QH2 | cytosol | 1.6.5.3 | - | -
rxn06181: ATP:[protein]-L-tyrosine O-phosphotransferase (receptor-type) | ATP + Protein tyrosine → ADP + Protein tyrosine phosphate | cytosol | 2.7.10.1, 2.7.10.2, 2.7.12.1, 2.7.12.2 | - | -
rxn06194: Protein glutamine amidohydrolase | H2O + Protein glutamine → NH3 + Protein glutamate | cytosol | 3.5.1.44 | - | -
rxn06285 | S-Adenosyl-L-methionine + DNA adenine → S-Adenosyl-homocysteine + H+ + DNA 6-methylaminopurine | cytosol | 2.1.1.72 | - | -
rxn06298: tRNA-uridine uracilmutase | tRNA uridine → tRNA pseudouridine | cytosol | 5.4.99.12 | - | -
rxn06312: Plasmenylcholine 2-acylhydrolase | H2O + Plasmenylcholine → H+ + 1-Alkenylglycerophosphocholine + Alkanate | cytosol | 3.1.1.4 | - | -
rxn03102: 1-(1-Alkenyl)-sn-glycero-3-phosphocholine acylhydrolase | H2O + 1-Alkenylglycerophosphocholine → H+ + Glycerophosphocholine + Alkenate | cytosol | 3.1.1.5 | - | -
rxn06373: S-Adenosyl-L-methionine:unsaturated-phospholipid methyltransferase | S-Adenosyl-L-methionine + Phospholipid olefinic fatty acid → S-Adenosyl-homocysteine + H+ + Phospholipid cyclopropane fatty acid | cytosol | 2.1.1.79 | - | -
rxn06381: ADP-D-ribosyl-[dinitrogen reductase] ADPribosylhydrolase | H2O + ADP-D-ribosyl-[dinitrogen reductase] ⇌ ADP-D-ribose + [Dinitrogen reductase] | cytosol | 3.2.2.24 | - | -
rxn06394 | H2O + GM3 → Neu5Ac + LacCer | cytosol | 3.2.1.18 | - | -
rxn06418: Hydrogen selenide:NADP+ oxidoreductase | 3 NADP + 9 H+ + Selenite → 3 H2O + 3 NADPH + Selenide | cytosol | 1.8.1.2 | - | -
rxn06485: tRNA-guanine:queuine tRNA-ribosyltransferase | Base Q + tRNA guanine → H+ + Guanine + tRNA queuine | cytosol | 2.4.2.29 | - | -
rxn06525: NADH:protein-disulfide oxidoreductase | NAD + Protein dithiol → NADH + H+ + Protein disulfide | cytosol | 1.8.1.8 | - | -
rxn06526: NADPH:protein-disulfide oxidoreductase | NADP + Protein dithiol ⇌ NADPH + H+ + Protein disulfide | cytosol | 1.8.1.8 | - | -
rxn06584: S-(2-Hydroxyacyl)glutathione hydrolase | H2O + S-(2-Hydroxyacyl)glutathione → GSH + 2-Hydroxy carboxylate | cytosol | 3.1.2.6 | - | -
rxn06614: S-Adenosyl-L-methionine:protein-L-isoaspartate O-methyltransferase | S-Adenosyl-L-methionine + Protein L-isoaspartate → S-Adenosyl-homocysteine + Protein L-isoaspartate methyl ester | cytosol | 2.1.1.77 | - | -
rxn06624: Aminoacyl-tRNA aminoacylhydrolase | H2O + N-Substituted aminoacyl-tRNA → H+ + tRNA + N-Substituted amino acid | cytosol | 3.1.1.29 | - | -
rxn06752 | H2O + GM2 → Neu5Ac + GA2 | cytosol | 3.2.1.18 | - | -
rxn02495: beta-D-Galactosyl-1,4-beta-D-glucosylceramide | H2O + GA2 → N-Acetyl-D-chondrosamine + LacCer | cytosol | 3.2.1.52 | - | -
rxn06760 | H2O + GD1a → Neu5Ac + GM1 | cytosol | 3.2.1.18 | - | -
rxn06823: Cyanoglycoside glucohydrolase | H2O + Cyanoglycoside → D-Glucose + Cyanohydrin | cytosol | 3.2.1.21 | - | -
rxn06889 | cis-3-Chloro-2-propene-1-ol → 2 H+ + cis-3-Chloroallyl aldehyde | cytosol | 1.1.1.1 | - | -
rxn06947: Formyl-L-methionyl peptide amidohydrolase | H2O + Formyl-L-methionyl peptide ⇌ Formate + H+ + Methionyl peptide | cytosol | 3.5.1.88 | - | -
rxn07056 | H2O + Amide → NH3 + Carboxylic acid | cytosol | 3.5.1.1, 3.5.1.2, 3.5.1.3, 3.5.1.4, 3.5.1.5, 3.5.1.6, 3.5.1.12, 3.5.1.19, 3.5.1.20, 3.5.1.29, 3.5.1.30, 3.5.1.35, 3.5.1.38, 3.5.1.42, 3.5.1.43, 3.5.1.44 | - | -
rxn07059 | NH3 + Amide → H2O + H+ + Amidines | cytosol | 3.5.3.5, 3.5.3.6, 3.5.3.9, 3.5.3.12, 3.5.3.13 | - | -
rxn07846 | 2 GTP ⇌ 2 PPi + cdiGMP | cytosol | 4.6.1.- | - | -
rxn07994: 3-oxoacyl-[acyl-carrier-protein] reductase (n-C4:0) | NADPH + H+ + Acetoacetyl-ACP → NADP + (R)-3-Hydroxyacyl-[acyl-carrier protein] | cytosol | 1.1.1.100 | - | -
rxn07997: 3-oxoacyl-[acyl-carrier-protein] synthase (n-C12:1) | H+ + Malonyl-acyl-carrierprotein- + cis-dec-3-enoyl-[acyl-carrier protein] → CO2 + ACP + 3-oxo-cis-dodec-5-enoyl-[acyl-carrier protein] | cytosol | 2.3.1.41 | - | -
rxn07987: 3-oxoacyl-[acyl-carrier-protein] reductase (n-C12:1) | NADPH + H+ + 3-oxo-cis-dodec-5-enoyl-[acyl-carrier protein] → NADP + (R)-3-hydroxy-cis-dodec-5-enoyl-[acyl-carrier protein] | cytosol | 1.1.1.100 | - | -
rxn08025: Arbutin 6-phosphate glucohydrolase | H2O + Arbutin-6P → D-glucose-6-phosphate + Quinol | cytosol | 3.2.1.86 | - | -
rxn11932: Nitrous-oxide:(acceptor) oxidoreductase (NO-forming) | H+ + Quinol + 2 NO → H2O + Chinone + Nitrous oxide | cytosol | 1.7.99.7 | - | -
rxn07251: NADH:quinone oxidoreductase | NADH + H+ + Chinone → NAD + Quinol | cytosol | 1.6.5.2 | - | -
rxn08131: 4-amino-2-methyl-5-phosphomethylpyrimidine synthetase | H2O + NAD + AIR → NADH + 2 Formate + 4 H+ + 4-Amino-5-phosphomethyl-2-methylpyrimidine | cytosol | - | - | -
rxn08180: Biotin synthase | S-Adenosyl-L-methionine + S + Dethiobiotin → L-Methionine + H+ + BIOT + 5'-Deoxyadenosine | cytosol | 2.8.1.6 | - | -
rxn08294: diacylglycerol kinase (n-C12:0) | ATP + 1,2-Diacyl-sn-glycerol didodecanoyl → ADP + 1,2-didodecanoyl-sn-glycerol 3-phosphate | cytosol | 2.7.1.107 | - | -
rxn08295: diacylglycerol kinase (n-C14:0) | ATP + 1,2-Diacyl-sn-glycerol ditetradecanoyl → ADP + 1,2-ditetradecanoyl-sn-glycerol 3-phosphate | cytosol | 2.7.1.107 | - | -
rxn08296: diacylglycerol kinase (n-C14:1) | ATP + 1,2-Diacyl-sn-glycerol ditetradec-7-enoyl → ADP + 1,2-ditetradec-7-enoyl-sn-glycerol 3-phosphate | cytosol | 2.7.1.107 | - | -
rxn08297: diacylglycerol kinase (n-C16:0) | ATP + 1,2-Diacyl-sn-glycerol dihexadecanoyl → ADP + 1,2-dihexadecanoyl-sn-glycerol 3-phosphate | cytosol | 2.7.1.107 | - | -
rxn08298: diacylglycerol kinase (n-C16:1) | ATP + 1,2-Diacyl-sn-glycerol dihexadec-9-enoyl → ADP + 1,2-dihexadec-9-enoyl-sn-glycerol 3-phosphate | cytosol | 2.7.1.107 | - | -
rxn08299: diacylglycerol kinase (n-C18:0) | ATP + 1,2-Diacyl-sn-glycerol dioctadecanoyl → ADP + 1,2-dioctadecanoyl-sn-glycerol 3-phosphate | cytosol | 2.7.1.107 | - | -
rxn08300: diacylglycerol kinase (n-C18:1) | ATP + 1,2-Diacyl-sn-glycerol dioctadec-11-enoyl → ADP + 1,2-dioctadec-11-enoyl-sn-glycerol 3-phosphate | cytosol | 2.7.1.107 | - | -
rxn08386: enoyl-[acyl-carrier-protein] reductase (NADH) (n-C12:1) | NADH + H+ + trans-3-cis-5-dodecenoyl-[acyl-carrier protein] → NAD + cis-dodec-5-enoyl-[acyl-carrier protein] | cytosol | 1.3.1.9 | - | -
rxn07998: 3-oxoacyl-[acyl-carrier-protein] synthase (n-C14:1) | H+ + Malonyl-acyl-carrierprotein- + cis-dodec-5-enoyl-[acyl-carrier protein] → CO2 + ACP + 3-oxo-cis-myristol-7-eoyl-[acyl-carrier protein] | cytosol | 2.3.1.41 | - | -
rxn07989: 3-oxoacyl-[acyl-carrier-protein] reductase (n-C14:1) | NADPH + H+ + 3-oxo-cis-myristol-7-eoyl-[acyl-carrier protein] → NADP + (R)-3-hydroxy-cis-myristol-7-eoyl-[acyl-carrier protein] | cytosol | 1.1.1.100 | - | -
rxn08387: enoyl-[acyl-carrier-protein] reductase (NADPH) (n-C12:1) | NADPH + H+ + trans-3-cis-5-dodecenoyl-[acyl-carrier protein] → NADP + cis-dodec-5-enoyl-[acyl-carrier protein] | cytosol | 1.3.1.10 | - | -
rxn08390: enoyl-[acyl-carrier-protein] reductase (NADH) (n-C14:1) | NADH + H+ + trans-3-cis-7-myristoleoyl-[acyl-carrier protein] → NAD + Tetradecenoyl-ACP | cytosol | 1.3.1.9 | - | -
rxn08391: enoyl-[acyl-carrier-protein] reductase (NADPH) (n-C14:1) | NADPH + H+ + trans-3-cis-7-myristoleoyl-[acyl-carrier protein] → NADP + Tetradecenoyl-ACP | cytosol | 1.3.1.10 | - | -
rxn08394: enoyl-[acyl-carrier-protein] reductase (NADH) (n-C16:1) | NADH + H+ + trans-3-cis-9-palmitoleoyl-[acyl-carrier protein] → NAD + Hexadecenoyl-ACP | cytosol | 1.3.1.9 | - | -
rxn08395: enoyl-[acyl-carrier-protein] reductase (NADPH) (n-C16:1) | NADPH + H+ + trans-3-cis-9-palmitoleoyl-[acyl-carrier protein] → NADP + Hexadecenoyl-ACP | cytosol | 1.3.1.10 | - | -
rxn08396: enoyl-[acyl-carrier-protein] reductase (NADH) (n-C18:0) | NADH + H+ + trans-octadec-2-enoyl-[acyl-carrier protein] → NAD + Octadecanoyl-ACP | cytosol | 1.3.1.9 | - | -
rxn08397: enoyl-[acyl-carrier-protein] reductase (NADPH) (n-C18:0) | NADPH + H+ + trans-octadec-2-enoyl-[acyl-carrier protein] → NADP + Octadecanoyl-ACP | cytosol | 1.3.1.10 | - | -
rxn08398: enoyl-[acyl-carrier-protein] reductase (NADH) (n-C18:1) | NADH + H+ + trans-3-cis-11-vacceoyl-[acyl-carrier protein] → NAD + Octadecenoyl-ACP | cytosol | 1.3.1.9 | - | -
rxn08399: enoyl-[acyl-carrier-protein] reductase (NADPH) (n-C18:1) | NADPH + H+ + trans-3-cis-11-vacceoyl-[acyl-carrier protein] → NADP + Octadecenoyl-ACP | cytosol | 1.3.1.10 | - | -
rxn08448: fatty-acid-CoA ligase (decanoate transport via vectoral Co-A coupling) | ATP + CoA + H+ + Decanoate → PPi + AMP + Decanoyl-CoA | cytosol | 6.2.1.3 | - | -
rxn08456: fatty-acid-CoA ligase (hexanoate transport via vectoral Co-A coupling) | ATP + CoA + H+ + Hexanoate → PPi + AMP + Hexanoyl-CoA | cytosol | 6.2.1.3 | - | -
rxn08457: fatty-acid-CoA ligase (octanoate transport via vectoral Co-A coupling) | ATP + CoA + H+ + octanoate → PPi + AMP + Octanoyl-CoA | cytosol | 6.2.1.3 | - | -
rxn08857: Lysyl-tRNA synthetase | ATP + L-Lysine + H+ + tRNA(Lys) → PPi + AMP + L-Lysine-tRNA (Lys) | cytosol | 6.1.1.6 | - | -
rxn09010: 5'-nucleotidase (dIMP) | H2O + dIMP → Phosphate + H+ + Deoxyinosine | cytosol | 3.1.3.5 | - | -
rxn09176: polyphosphate kinase | ATP + Phosphate + H+ ⇌ ADP + PPi | cytosol | 2.7.4.1 | - | -
rxn09240: Sulfate adenyltransferase | H2O + ATP + GTP + Sulfate → Phosphate + PPi + GDP + APS | cytosol | 2.7.7.4 | - | -
rxn09341: UDP-N-acetyl-D-glucosamine pyrophosphohydrolase (periplasm) | H2O + UDP-N-acetylglucosamine → UMP + N-Acetyl-D-glucosamine1-phosphate | cytosol | 3.6.1.45 | - | -
rxn09348: UDPgalactose pyrophosphohydrolase | H2O + UDP-galactose → UMP + D-Galactose 1-phosphate | cytosol | 3.6.1.45 | - | -
rxn09355: UDP-D-glucuronate pyrophosphohydrolase (periplasm) | H2O + UDPglucuronate → UMP + D-Glucuronate 1-phosphate | cytosol | 3.6.1.45 | - | -
rxn09412: glutamate-5-semialdehyde dehydrogenase | NADH + L-Glutamyl 5-phosphate ⇌ NAD + Phosphate + L-Glutamate5-semialdehyde | cytosol | 1.2.1.41 | - | -
rxn09445: fatty-acid--CoA ligase (n-C26:0), peroxisomal | ATP + CoA + H+ + hexacosanoate → PPi + AMP + Hexacosanoyl-CoA | cytosol | 6.2.1.3 | - | -
rxn09446: fatty-acid--CoA ligase (n-C24:0), peroxisomal | ATP + CoA + H+ + tetracosanoate → PPi + AMP + Lignoceroyl-CoA | cytosol | 6.2.1.3 | - | -
rxn09447: fatty-acid--CoA ligase (octadecynoate) | ATP + CoA + H+ + octadecynoate → PPi + AMP + Octadecynoyl-CoA | cytosol | 6.2.1.3 | - | -
rxn09531: biotin synthase | S + Dethiobiotin → 2 H+ + BIOT | cytosol | 2.8.1.6 | - | -
rxn09564: ATP adenylyltransferase | GDP + GTP ⇌ Phosphate + H+ + GppppG | cytosol | 2.7.7.53 | - | -
rxn09565: ATP adenylyltransferase | Phosphate + H+ + P1-(5'-adenosyl),P4-(5'-guanosyl) tetraphosphate → ADP + GTP | cytosol | 2.7.7.53 | - | -
rxn09888: cytosine 5-methyltransferase | S-Adenosyl-L-methionine + Cytosine → S-Adenosyl-homocysteine + H+ + 5-Methylcytosine | cytosol | 2.1.1.37 | - | -
rxn09889: dihydroxy-acid dehydratase (2,3-dihydroxy-3-methylpentanoate) | 2,3-Dihydroxy-3-methylvalerate → H2O + (R)-2-Oxo-3-methylpentanoate | cytosol | 4.2.1.9 | - | -
rxn09952: alpha-amylase | Starch ⇌ Dextrin | cytosol | 3.2.1.1 | - | -
rxn09988: alpha-N-arabinofuranosidase | 2 H2O + Arabinan ⇌ 3 L-Arabinose | cytosol | 3.2.1.55 | - | -
rxn09992: Salicin 6-phosphate glucohydrolase | H2O + Salicin-6P → D-glucose-6-phosphate + Saligenin | cytosol | 3.2.1.86 | - | -
rxn09995: xylan 1,4-beta-xylosidase | H2O + 1,4-beta-D-Xylan ⇌ Xylose | cytosol | 3.2.1.37 | - | -
rxn10054: dCMP deaminase (CMP) | H2O + CMP + H+ → NH3 + UMP | cytosol | 3.5.4.12 | - | -
rxn10056: NAD kinase (GTP) | NAD + GTP → NADP + GDP | cytosol | 2.7.1.23 | - | -
rxn10060: NAD kinase (dTTP) | NAD + TTP → NADP + dTDP | cytosol | 2.7.1.23 | - | -
rxn10075: 2,3-diketo-5-methylthio-1-phosphopentane degradation reaction | 3 H2O + 2,3-diketo5-methylthio-1-phosphopentane → Phosphate + Formate + 7 H+ + 4-methylthio 2-oxobutyrate | cytosol | - | - | -
rxn10107: Phosphatidylglycerol phosphate phosphatase (Ecoli) | H2O + Phosphatidylglycerophosphate → Phosphate + H+ + Phospatidylglycerol (Ecoli) | cytosol | 3.1.3.27 | - | -
rxn10111: Phosphatidylserine syntase (Ecoli) | L-Serine + CDP-diacylglycerol → CMP + phosphatidylserine (Ecoli) | cytosol | 2.7.8.8 | - | -
rxn10110: Phosphatidylserine decarboxylase (Ecoli) | H+ + phosphatidylserine (Ecoli) → CO2 + Phosphatidylethanolamine (Ecoli) | cytosol | 4.1.1.65 | - | -
rxn10192: CDP-glycerol:poly(glycerophosphate) glycerophosphotransferase | 45 CDPglycerol + N-Acetyl-beta-D-mannosaminyl-1,4-N-acetyl-D- glucosaminyldiphosphoundecaprenol → 45 CMP + Prenol-45n teichoic acid | cytosol | 2.7.8.12 | - | -
rxn10232: isoheptadecanoyl-phosphatidylserine decarboxylase | CO2 + Diisoheptadecanoylphosphatidylethanolamine → 2 H+ + Diisoheptadecanoylphosphatidylserine | cytosol | 4.1.1.65 | - | -
rxn10233: anteisoheptadecanoyl-phosphatidylserine decarboxylase | CO2 + Dianteisoheptadecanoylphosphatidylethanolamine → 2 H+ + Dianteisoheptadecanoylphosphatidylserine | cytosol | 4.1.1.65 | - | -
rxn10234: isotetradecanoyl-phosphatidylserine decarboxylase | CO2 + Diisotetradecanoylphosphatidylethanolamine → 2 H+ + Diisotetradecanoylphosphatidylserine | cytosol | 4.1.1.65 | - | -
rxn10235: isopentadecanoyl-phosphatidylserine decarboxylase | CO2 + Diisopentadecanoylphosphatidylethanolamine → 2 H+ + Diisopentadecanoylphosphatidylserine | cytosol | 4.1.1.65 | - | -
rxn10236: anteisopentadecanoyl-phosphatidylserine decarboxylase | CO2 + Dianteisopentadecanoylphosphatidylethanolamine → 2 H+ + Dianteisopentadecanoylphosphatidylserine | cytosol | 4.1.1.65 | - | -
rxn10237: isohexadecanoyl-phosphatidylserine decarboxylase | CO2 + Diisohexadecanoylphosphatidylethanolamine → 2 H+ + Diisohexadecanoylphosphatidylserine | cytosol | 4.1.1.65 | - | -
rxn10253: isoheptadecanoyl-Diacylglycerol kinase | ATP + 1,2-Diisoheptadecanoyl-sn-glycerol → ADP + 1,2-diisoheptadecanoyl-sn-glycerol 3-phosphate | cytosol | 2.7.1.107 | - | -
rxn10254: anteisoheptadecanoyl-Diacylglycerol kinase | ATP + 1,2-Dianteisoheptadecanoyl-sn-glycerol → ADP + 1,2-dianteisoheptadecanoyl-sn-glycerol 3-phosphate | cytosol | 2.7.1.107 | - | -
rxn10255: isotetradecanoyl-Diacylglycerol kinase | ATP + 1,2-Diisotetradecanoyl-sn-glycerol → ADP + 1,2-diisotetradecanoyl-sn-glycerol 3-phosphate | cytosol | 2.7.1.107 | - | -
rxn10256: isopentadecanoyl-Diacylglycerol kinase | ATP + 1,2-Diisopentadecanoyl-sn-glycerol → ADP + 1,2-diisopentadecanoyl-sn-glycerol 3-phosphate | cytosol | 2.7.1.107 | - | -
rxn10257: anteisopentadecanoyl-Diacylglycerol kinase | ATP + 1,2-Dianteisopentadecanoyl-sn-glycerol → ADP + 1,2-dianteisopentadecanoyl-sn-glycerol 3-phosphate | cytosol | 2.7.1.107 | - | -
rxn10258: isohexadecanoyl-Diacylglycerol kinase | ATP + 1,2-Diisohexadecanoyl-sn-glycerol → ADP + 1,2-diisohexadecanoyl-sn-glycerol 3-phosphate | cytosol | 2.7.1.107 | - | -
rxn10289: palmitoyl-lipoteichoic acid synthesis (n=24), linked, unsubstituted | 24 CDPglycerol + Diglucosyl-1,2 dipalmitoylglycerol → 24 CMP + Palmitoyllipoteichoic acid (n=24), linked, unsubstituted | cytosol | 2.7.8.12 | - | -
rxn10290: myristoyl-lipoteichoic acid synthesis (n=24), linked, unsubstituted | 24 CDPglycerol + Diglucosyl-1,2 dimyristoylglycerol → 24 CMP + Myristoyllipoteichoic acid (n=24), linked, unsubstituted | cytosol | 2.7.8.12 | - | -
rxn10291: stearoyl-lipoteichoic acid synthesis (n=24), linked, unsubstituted | 24 CDPglycerol + Diglucosyl-1,2 distearoylglycerol → 24 CMP + Stearoyllipoteichoic acid (n=24), linked, unsubstituted | cytosol | 2.7.8.12 | - | -
rxn10292: isoheptadecanoyl-lipoteichoic acid synthesis (n=24), linked, unsubstituted | 24 CDPglycerol + Diglucosyl-1,2 diisoheptadecanoylglycerol → 24 CMP + Isoheptadecanoyllipoteichoic acid (n=24), linked, unsubstituted | cytosol | 2.7.8.12 | - | -
rxn10293: anteisoheptadecanoyl-lipoteichoic acid synthesis (n=24), linked, unsubstituted | 24 CDPglycerol + Diglucosyl-1,2 dianteisoheptadecanoylglycerol → 24 CMP + Anteisoheptadecanoyllipoteichoic acid (n=24), linked, unsubstituted | cytosol | 2.7.8.12 | - | -
rxn10294: isotetradecanoyl-lipoteichoic acid synthesis (n=24), linked, unsubstituted | 24 CDPglycerol + Diglucosyl-1,2 diisotetradecanoylglycerol → 24 CMP + Isotetradecanoyllipoteichoic acid (n=24), linked, unsubstituted | cytosol | 2.7.8.12 | - | -
rxn10295: isopentadecanoyl-lipoteichoic acid synthesis (n=24), linked, unsubstituted | 24 CDPglycerol + Diglucosyl-1,2 diisopentadecanoylglycerol → 24 CMP + Isopentadecanoyllipoteichoic acid (n=24), linked, unsubstituted | cytosol | 2.7.8.12 | - | -
rxn10296: anteisopentadecanoyl-lipoteichoic acid synthesis (n=24), linked, unsubstituted | 24 CDPglycerol + Diglucosyl-1,2 dianteisopentadecanoylglycerol → 24 CMP + Anteisopentadecanoyllipoteichoic acid (n=24), linked, unsubstituted | cytosol | 2.7.8.12 | - | -
rxn10297: isohexadecanoyl-lipoteichoic acid synthesis (n=24), linked, unsubstituted | 24 CDPglycerol + Diglucosyl-1,2 diisohexadecanoylglycerol → 24 CMP + Isohexadecanoyllipoteichoic acid (n=24), linked, unsubstituted | cytosol | 2.7.8.12 | - | -
rxn11213: 3-dehydroquinate dehydratase | 5-Dehydroquinate → H2O + 5-Dehydroshikimate | cytosol | - | - | -
rxn01741: Shikimate:NADP+ 5-oxidoreductase | NADPH + H+ + 5-Dehydroshikimate → NADP + Shikimate | cytosol | 1.1.1.25 | - | -
rxn11547: S-Adenosyl-L-methionine:tRNA (uracil-5-)-methyltransferase | S-Adenosyl-L-methionine + tRNA uridine → S-Adenosyl-homocysteine + H+ + tRNA containing thymine | cytosol | 2.1.1.35 | - | -
rxn11548: S-Adenosyl-L-methionine:tRNA (guanine-N1-)-methyltransferase | S-Adenosyl-L-methionine + tRNA guanine → S-Adenosyl-homocysteine + H+ + tRNA containing N1-methylguanine | cytosol | 2.1.1.31 | - | -
rxn11550: S-Adenosyl-L-methionine:tRNA (guanine-N7-)-methyltransferase | S-Adenosyl-L-methionine + tRNA guanine → S-Adenosyl-homocysteine + tRNA containing N7-methylguanine | cytosol | 2.1.1.33 | - | -
rxn11729: D-threonine acetaldehyde-lyase (glycine-forming) | D-Threonine → Glycine + Acetaldehyde | cytosol | 4.1.2.42 | - | -
rxn11730 | D-Allothreonine → Glycine + Acetaldehyde | cytosol | 4.1.2.42 | - | -
rxn11951: S-Adenosyl-L-methionine:tRNA (uracil-5-)-methyltransferase | S-Adenosyl-L-methionine + tRNA UpsiC → S-Adenosyl-homocysteine + H+ + tRNA TpsiC | cytosol | 2.1.1.35 | - | -
rxn11977: Plasmenylcholine 2-acylhydrolase | H2O + Plasmenylcholine → Carboxylic acid + H+ + 1-Alkenylglycerophosphocholine | cytosol | 3.1.1.4 | - | -
rxn12218: ferrochelatase | Fe2+ + Protoporphyrin ⇌ Heme + 2 H+ | cytosol | - | - | -
rxn12778: adenine phosphoribosyltransferase | PPi + AICAR ⇌ PRPP + C04051 | cytosol | 2.4.2.7 | - | -
rxn13085: Spermidine synthase | S-Adenosyl-L-methionine + Putrescine → CO2 + 5-Methylthioadenosine + Spermidine | cytosol | - | - | -
rxn13420: 3-Hydroxybutyryl-CoA-hydratase | H2O + Crotonyl-CoA ⇌ 3-Hydroxybutyryl-CoA | cytosol | - | - | -
rxn13421: 3-Hydroxybutyryl-CoA-reductase | NAD + 3-Hydroxybutyryl-CoA ⇌ NADH + H+ + Acetoacetyl-CoA | cytosol | - | - | -
rxn13936: Peptidoglycan subunit synthesis | 2 Undecaprenyl-diphospho-N-acetylmuramoyl--N-acetylglucosamine-L-ala-D-glu-meso-2-6-diaminopimeloyl-D-ala-D-ala → 2 H+ + 2 Bactoprenyl diphosphate + two linked disacharide pentapeptide murein units (uncrosslinked, middle of chain) | cytosol | - | - | -
rxn08888: murein crosslinking transpeptidase 1B:(A2pm->A2pm) (periplasm) | two linked disacharide pentapeptide murein units (uncrosslinked, middle of chain) ⇌ Ala-Ala + two disacharide linked murein units, pentapeptide corsslinked tripeptide (A2pm->A2pm) (middle of chain) | cytosol | - | - | -
rxn08932: murein L,D-endopeptidase (murein5px3p) (periplasm) | H2O + two disacharide linked murein units, pentapeptide corsslinked tripeptide (A2pm->A2pm) (middle of chain) ⇌ two linked disacharide pentapeptide and tripeptide murein units (uncrosslinked, middle of chain) | cytosol | - | - | -
rxn14132: [enzyme]-S-sulfanylcysteine:tRNA-uridine sulfurtransferase(ATP-hydrolysing) | ATP + tRNA uridine + C15812 ⇌ PPi + AMP + C15811 + tRNA containing s2U | cytosol | 2.8.1.4 | - | -
rxn14173: Nitrite:(acceptor) oxidoreductase | 2 H+ + 2 Cytochrome c2+ + Nitrate → H2O + Nitrite + 2 Cytochrome c3+ | cytosol | 1.7.99.4 | - | -
rxn14399: N-acyl-L-homoserine-lactone lactonohydrolase | H2O + N-Acyl-L-homoserine lactone ⇌ N-Acyl-L-homoserine | cytosol | 3.1.1.81 | - | -
rxn07199: thiol-containing-reductant:hydroperoxide oxidoreductase | 2 RSH + ROOH ⇌ H2O + ROH + R-S-S-R | cytosol | 1.11.1.15 | - | -
rxn12013: thiol-containing-reductant:hydroperoxide oxidoreductase | H2O + Alcohol + R-S-S-R → 2 RSH + ROOH | cytosol | 1.11.1.15 | - | -